AGORA 1.03 Paenibacillus alvei DSM 29: Glutamate metabolism
Organism: Paenibacillus alvei DSM 29
10 reactions and 15 genes.

- D-Glutamate <-> L-glutamate(1-) in the cytosol. glutamate racemase (EC 5.1.1.3), encoded by 1206781.3.peg.2286 or 1206781.3.peg.4468.
- ATP + L-glutamate(1-) + Ammonium -> ADP + L-glutamine + H+ + phosphate in the cytosol. Glutamine Synthetase (EC 6.3.1.2), encoded by 1206781.3.peg.1519 or 1206781.3.peg.3686 or 1206781.3.peg.4712.
- L-glutamine + H2O -> L-glutamate(1-) + Ammonium in the cytosol. glutaminase (EC 1.4.1.13, 1.4.7.1, 3.5.1.2), encoded by 1206781.3.peg.5182.
- L-glutamate(1-) + H+ -> 4-Aminobutanoate + CO2 in the cytosol. Glutamate Decarboxylase (EC 4.1.1.15), encoded by g.25496.CDS.3340 or g.25496.CDS.3715 or g.25496.CDS.1105.
- L-glutamate(1-) + H2O + NAD+ -> 2-Oxoglutarate + H+ + NADH + Ammonium in the cytosol. glutamate dehydrogenase (NAD) (EC 1.4.1.2, 1.4.1.3, 1.4.1.4), encoded by 1206781.3.peg.776.
- L-glutamate(1-) + H2O + NADP+ <-> 2-Oxoglutarate + H+ + NADPH + Ammonium in the cytosol. glutamate dehydrogenase (NADP) (EC 1.4.1.13, 1.4.1.3, 1.4.1.4), encoded by 1206781.3.peg.776.
- 2 L-glutamate(1-) + NADP+ <-> 2-Oxoglutarate + L-glutamine + H+ + NADPH in the cytosol. L-Glutamate:NADP+ oxidoreductase (transaminating), encoded by g.25496.CDS.4827 and g.25496.CDS.307.
- 2-Oxoglutarate + L-glutamine + H+ + NADPH -> 2 L-glutamate(1-) + NADP+ in the cytosol. glutamate synthase (NADPH) (EC 1.4.1.13), encoded by 1206781.3.peg.4773 or 1206781.3.peg.71.
- 1-Pyrroline-5-carboxylate + 2 H2O + NAD+ -> L-glutamate(1-) + H+ + NADH in the cytosol. 1-pyrroline-5-carboxylate dehydrogenase (EC 1.2.1.88, 1.5.1.12), encoded by g.25496.CDS.2414.
- L-Glutamate 5-semialdehyde + H2O + NAD+ -> L-glutamate(1-) + 2 H+ + NADH in the cytosol. 1-pyrroline-5-carboxylate dehydrogenase (EC 1.2.1.88, 1.5.1.12), encoded by g.25496.CDS.2414.